One subsystem of Lactobacillus plantarum strain ZS2058 (Tjmoutinho/Lactobacillus), a genome-scale metabolic model of Lactiplantibacillus plantarum: 7 reactions and 4 genes.
The model file names no subsystems; reactions are grouped by the subsystem or pathway that their identifiers have in BiGG, VMH, KEGG or MetaCyc, so a group may be only a fragment of its pathway.

1. D-erythrose 4-phosphate:NAD+ oxidoreductase, EC 1.2.1.72
   H2O + NAD + D-Erythrose4-phosphate -> NADH + 2 H+ + 4-Phosphoerythronate  (cytosol)
   Genes: 1590_._153_._peg_._3001

2. ATP:pyridoxal 5'-phosphotransferase, EC 2.7.1.35
   ATP + Pyridoxal <-> ADP + Pyridoxal phosphate + H+  (cytosol)
   Genes: 1590_._153_._peg_._2873

3. O-Phospho-4-hydroxy-L-threonine phospho-lyase (adding water), EC 4.2.3.1
   H2O + 4-(Phosphonooxy)-threonine -> Phosphate + 4-Hydroxy-L-threonine  (cytosol)
   Genes: 1590_._153_._peg_._1593

4. ATP:pyridoxine 5'-phosphotransferase, EC 2.7.1.-, 2.7.1.35
   ATP + Pyridoxol <-> ADP + H+ + Pyridoxine phosphate  (cytosol)
   Genes: 1590_._153_._peg_._2873

5. ATP:pyridoxal 5'-phosphotransferase, EC 2.7.1.35
   ATP + PM <-> ADP + H+ + Pyridoxamine phosphate  (cytosol)
   Genes: 1590_._153_._peg_._2873

6. O-Phospho-4-hydroxy-L-threonine:2-oxoglutarate aminotransferase, EC 2.6.1.52
   2-Oxoglutarate + 4-(Phosphonooxy)-threonine <-> L-Glutamate + 2-Oxo-3-hydroxy-4-phosphobutanoate  (cytosol)
   Genes: 1590_._153_._peg_._2547

7. Pyridoxal 5-phosphate synthase
   L-Glutamine + Glyceraldehyde3-phosphate + D-Ribulose5-phosphate -> 3 H2O + Phosphate + Pyridoxal phosphate + L-Glutamate + H+  (cytosol)

Subsystem: Vitamin B6 metabolism